Alanine, aspartate and glutamate metabolism in Rhizobium tropici CIAT 899
Subsystem of Path2Models BMID000000142381, a genome-scale metabolic model of Rhizobium tropici CIAT 899. It holds 31 reactions and 38 genes.
The model assigns no subsystems; reactions are grouped by the KEGG pathway of their KEGG reaction, so a group may be only a fragment of its pathway. Arrows are two-way because the pipeline did not curate directions.

reaction | equation | compartment | EC | gene rule | PMID
MNXR55597_i: 5-phosphoribosylamine:diphosphate phospho-alpha-D-ribosyltransferase (glutamate-amidating) | H2O + L-glutamine zwitterion + 5-phosphoribosyl diphosphate ⇌ diphosphate(3-) + 5-phosphonato-D-ribosylaminium(1-) + L-glutamate | intracellular | 2.4.2.14 | RTCIAT899_CH06005 | -
MNXR33037_i: hydrogen-carbonate:L-glutamine amido-ligase (ADP-forming, carbamate-phosphorylating) | H2O + 2 ATP + L-glutamine zwitterion + bicarbonate ⇌ 2 H(+) + carbamoyl phosphate(2-) + 2 ADP + L-glutamate + phosphate | intracellular | 6.3.5.5 | RTCIAT899_CH12450 or RTCIAT899_CH12495 | -
MNXR856_i: carbamoyl-phosphate:L-aspartate carbamoyltransferase | H(+) + N-carbamoyl-L-aspartate(2-) + phosphate ⇌ carbamoyl phosphate(2-) + L-aspartate(1-) | intracellular | 2.1.3.2 | RTCIAT899_CH07120 | -
MNXR54990_i: IMP:L-aspartate ligase (GDP-forming) | H(+) + IMP(2-) + L-aspartate(1-) + GTP ⇌ 2 H(+) + GDP(2-) + N(6)-(1,2-dicarboxylatoethyl)-AMP(4-) + phosphate | intracellular | 6.3.4.4 | RTCIAT899_CH13990 | -
MNXR514_i: N6-(1,2-dicarboxyethyl)AMP AMP-lyase (fumarate-forming) | AMP + fumarate(2-) ⇌ N(6)-(1,2-dicarboxylatoethyl)-AMP(4-) | intracellular | 4.3.2.2 | RTCIAT899_CH09755 | -
MNXR842_i: L-Asparagine amidohydrolase | NH4(+) + L-aspartate(1-) ⇌ L-asparagine zwitterion + H2O | intracellular | 3.5.1.1, 3.5.1.38, 3.5.5.4 | RTCIAT899_PC03525 | -
MNXR844_i: L-aspartate:ammonia ligase (AMP-forming) | H(+) + diphosphate(3-) + AMP + L-asparagine zwitterion ⇌ NH4(+) + ATP + L-aspartate(1-) | intracellular | 6.3.1.1, 6.3.5.4 | RTCIAT899_PC03525 | -
MNXR6487_i: aspartate racemase | D-aspartate(1-) ⇌ L-aspartate(1-) | intracellular | 5.1.1.13 | RTCIAT899_CH10920 | -
MNXR863_i: L-Aspartic acid:oxygen oxidoreductase (deaminating) | H2O + dioxygen + L-aspartate(1-) ⇌ NH4(+) + hydrogen peroxide + oxaloacetate | intracellular | 1.4.3.15, 1.4.3.16, 1.4.3.2 | RTCIAT899_PC03285 | -
MNXR869_i: L-Aspartate ammonia-lyase | NH4(+) + fumarate(2-) ⇌ L-aspartate(1-) | intracellular | 3.5.1.38, 4.3.1.1 | RTCIAT899_PC03515 | -
MNXR32641_i: L-Aspartate:2-oxoglutarate aminotransferase | oxaloacetate + L-glutamate ⇌ 2-oxoglutarate + L-aspartate(1-) | intracellular | 2.6.1.1 | RTCIAT899_CH12570 or RTCIAT899_PC04445 | -
MNXR31609_i: L-Glutamate:NADP+ oxidoreductase (transaminating) | H(+) + 2-oxoglutarate + L-glutamine zwitterion + NADPH ⇌ NADP(+) + 2 L-glutamate | intracellular | 1.4.1.13 | RTCIAT899_CH13735 or RTCIAT899_CH15150 or RTCIAT899_CH15155 or RTCIAT899_CH12570 or RTCIAT899_CH18660 or RTCIAT899_PB01940 or RTCIAT899_PC04445 | -
MNXR31608_i: L-glutamate:NAD+ oxidoreductase (transaminating) | H(+) + NADH(2-) + 2-oxoglutarate + L-glutamine zwitterion ⇌ NAD(+) + 2 L-glutamate | intracellular | 1.4.1.14 | RTCIAT899_CH13735 or RTCIAT899_CH15150 or RTCIAT899_CH15155 or RTCIAT899_CH12570 or RTCIAT899_CH18660 or RTCIAT899_PB01940 or RTCIAT899_PC04445 | -
MNXR32818_i: L-glutamate:NAD+ oxidoreductase (deaminating) | H2O + NAD(+) + L-glutamate ⇌ H(+) + NADH(2-) + NH4(+) + 2-oxoglutarate | intracellular | 1.4.1.2, 1.4.1.3, 1.4.1.4 | RTCIAT899_CH18660 or RTCIAT899_PB01940 or RTCIAT899_CH12570 or RTCIAT899_CH13735 or RTCIAT899_CH15150 or RTCIAT899_CH15155 or RTCIAT899_PC04445 | -
MNXR33333_i: L-Glutamate:NADP+ oxidoreductase (deaminating) | H2O + NADP(+) + L-glutamate ⇌ H(+) + NH4(+) + 2-oxoglutarate + NADPH | intracellular | 1.4.1.13, 1.4.1.2, 1.4.1.3, 1.4.1.4 | RTCIAT899_PB01940 or RTCIAT899_CH12570 or RTCIAT899_CH13735 or RTCIAT899_CH15150 or RTCIAT899_CH15155 or RTCIAT899_CH18660 or RTCIAT899_PC04445 | -
MNXR30569_i: 4-aminobutanoate:2-oxoglutarate aminotransferase | 4-oxobutanoate + L-glutamate ⇌ 4-aminobutanoate + 2-oxoglutarate | intracellular | 2.6.1.19 | RTCIAT899_CH00455 or RTCIAT899_PC06530 | -
MNXR22781_i: 4-aminobutyrate transaminase (pyruvate dependent) | 4-oxobutanoate + L-alanine zwitterion ⇌ 4-aminobutanoate + pyruvate | intracellular | 2.6.1.-, 2.6.1.96 | RTCIAT899_PC06530 or RTCIAT899_CH00455 | -
MNXR621_i: L-Alanine:NAD+ oxidoreductase (deaminating) | H2O + L-alanine zwitterion + NAD(+) ⇌ H(+) + NADH(2-) + NH4(+) + pyruvate | intracellular | 1.4.1.1 | RTCIAT899_CH07745 | -
MNXR4909_i: Succinate-semialdehyde:NAD+ oxidoreductase | 2 H(+) + NADH(2-) + succinate(2-) ⇌ 4-oxobutanoate + H2O + NAD(+) | intracellular | 1.2.1.16, 1.2.1.24 | RTCIAT899_CH00450 or RTCIAT899_PA00675 or RTCIAT899_PC06520 or RTCIAT899_PC08345 | -
MNXR32068_i: (S)-1-pyrroline-5-carboxylate:NAD+ oxidoreductase | 2 H2O + (S)-1-pyrroline-5-carboxylate + NAD(+) ⇌ H(+) + NADH(2-) + L-glutamate | intracellular | 1.5.1.-, 1.5.1.12 | RTCIAT899_PC03390 | -
MNXR32767_i: L-Glutamate:ammonia ligase (ADP-forming) | H(+) + L-glutamine zwitterion + ADP + phosphate ⇌ NH4(+) + ATP + L-glutamate | intracellular | 6.3.1.2 | RTCIAT899_CH03000 or RTCIAT899_CH03535 or RTCIAT899_CH05595 or RTCIAT899_CH08920 or RTCIAT899_CH11555 or RTCIAT899_PC09295 or RTCIAT899_CH09870 | -
MNXR32746_i: L-Glutamine amidohydrolase | H2O + L-glutamine zwitterion ⇌ NH4(+) + L-glutamate | intracellular | 1.4.1.13, 1.4.7.1, 3.5.1.2, 3.5.1.38, 4.3.3.6, 6.3.5.4, 6.3.5.5 | RTCIAT899_CH09870 or RTCIAT899_CH03000 or RTCIAT899_CH03535 or RTCIAT899_CH05595 or RTCIAT899_CH08920 or RTCIAT899_CH11555 or RTCIAT899_PC09295 | -
MNXR32829_i: (S)-1-pyrroline-5-carboxylate:NADP+ oxidoreductase | 2 H2O + (S)-1-pyrroline-5-carboxylate + NADP(+) ⇌ H(+) + NADPH + L-glutamate | intracellular | 1.5.1.12 | RTCIAT899_PC03390 | -
MNXR37162_i: L-glutamine:D-fructose-6-phosphate isomerase (deaminating) | L-glutamine zwitterion + beta-D-fructofuranose 6-phosphate(2-) ⇌ 2-ammonio-2-deoxy-D-glucopyranose 6-phosphate(1-) + L-glutamate | intracellular | 2.6.1.16 | RTCIAT899_CH08855 or RTCIAT899_CH17900 or RTCIAT899_PB02710 | -
MNXR33036_i: L-aspartate:L-glutamine amido-ligase (AMP-forming) | H2O + ATP + L-glutamine zwitterion + L-aspartate(1-) ⇌ H(+) + diphosphate(3-) + AMP + L-asparagine zwitterion + L-glutamate | intracellular | 6.3.5.4 | RTCIAT899_PC03525 or RTCIAT899_CH13735 or RTCIAT899_CH15150 or RTCIAT899_CH15155 | -
MNXR32635_i: L-Alanine:2-oxoglutarate aminotransferase | pyruvate + L-glutamate ⇌ 2-oxoglutarate + L-alanine zwitterion | intracellular | 2.6.1.2 | RTCIAT899_CH07745 or RTCIAT899_CH12570 or RTCIAT899_PC04445 | -
MNXR574_i: L-Alanine:glyoxylate aminotransferase | pyruvate + glycine ⇌ L-alanine zwitterion + glyoxylate | intracellular | 2.6.1.44 | RTCIAT899_CH07745 | -
MNXR14595_i: L-alanine:oxaloacetate aminotransferase | pyruvate + L-aspartate(1-) ⇌ L-alanine zwitterion + oxaloacetate | intracellular | 2.6.1.12 | RTCIAT899_CH07745 | -
MNXR783_i: L-Citrulline:L-aspartate ligase (AMP-forming) | H(+) + diphosphate(3-) + AMP + (N(omega)-L-arginino)succinate(1-) ⇌ L-citrulline zwitterion + ATP + L-aspartate(1-) | intracellular | 6.3.4.5 | RTCIAT899_CH17005 or RTCIAT899_PC04470 | -
MNXR4910_i: Succinate-semialdehyde:NADP+ oxidoreductase | 2 H(+) + succinate(2-) + NADPH ⇌ 4-oxobutanoate + H2O + NADP(+) | intracellular | 1.2.1.16, 1.2.1.79 | RTCIAT899_CH00450 or RTCIAT899_PA00675 or RTCIAT899_PC06520 or RTCIAT899_PC08345 | -
MNXR782_i: 2-(Nomega-L-arginino)succinate arginine-lyase (fumarate-forming) | L-argininium(1+) + fumarate(2-) ⇌ (N(omega)-L-arginino)succinate(1-) | intracellular | 4.3.2.1 | RTCIAT899_CH16355 | -

Genes: RTCIAT899_CH06005, RTCIAT899_CH09755, RTCIAT899_CH13990, RTCIAT899_CH12450, RTCIAT899_CH12495, RTCIAT899_CH07120, RTCIAT899_PC03525, RTCIAT899_CH10920, RTCIAT899_PC03285, RTCIAT899_CH12570, RTCIAT899_PC04445, RTCIAT899_CH17005, RTCIAT899_PC04470, RTCIAT899_PC03515, RTCIAT899_CH16355, RTCIAT899_CH07745, RTCIAT899_CH00450, RTCIAT899_PA00675, RTCIAT899_PC06520, RTCIAT899_PC08345, RTCIAT899_CH13735, RTCIAT899_CH15150, RTCIAT899_CH15155, RTCIAT899_CH18660, RTCIAT899_PB01940, RTCIAT899_CH00455, RTCIAT899_PC06530, RTCIAT899_CH03000, RTCIAT899_CH03535, RTCIAT899_CH05595, RTCIAT899_CH08920, RTCIAT899_CH11555, RTCIAT899_PC09295, RTCIAT899_CH09870, RTCIAT899_PC03390, RTCIAT899_CH08855, RTCIAT899_CH17900, RTCIAT899_PB02710